# 2-Oxocarboxylic acid metabolism - Chroicocephalus ridibundus (black-headed gull)
KEGG pathway crid01210
Organism: Chroicocephalus ridibundus (black-headed gull) (Eukaryotes > Animals > Birds > other Neoaves)
Derived from the reference map by orthology, which does not show that the pathway is active here.
Only part of this genome's gene assignments is listed here.
Class: Pathway map

## Citrate cycle, first carbon oxidation, oxaloacetate => 2-oxoglutarate (module M00010, complete in this genome)
Step 1: Oxaloacetate + Acetyl-CoA => Citrate. Citrate + CoA <=> Acetyl-CoA + H2O + Oxaloacetate (R00351, EC 2.3.3.1). Catalysed by citrate synthase: CS (134526839).
Step 2: Citrate => Isocitrate. Citrate <=> cis-Aconitate + H2O (R01325, EC 4.2.1.3). Catalysed by aconitate hydratase: ACO1 (134509044), ACO2 (134509881). Then: Isocitrate <=> cis-Aconitate + H2O (R01900, EC 4.2.1.3). Catalysed by aconitate hydratase: ACO1, ACO2. Alternatively: Citrate <=> Isocitrate (R01324, EC 4.2.1.3). Catalysed by aconitate hydratase: ACO1, ACO2.
Step 3: Isocitrate => 2-Oxoglutarate. Isocitrate + NADP+ <=> Oxalosuccinate + NADPH + H+ (R01899, EC 1.1.1.42). Catalysed by isocitrate dehydrogenase: IDH1 (134518610), IDH2 (134520622). Then: Oxalosuccinate <=> 2-Oxoglutarate + CO2 (R00268, EC 1.1.1.42). Catalysed by isocitrate dehydrogenase: IDH1, IDH2. Alternatively: Isocitrate + NADP+ <=> 2-Oxoglutarate + CO2 + NADPH + H+ (R00267, EC 1.1.1.42). Catalysed by isocitrate dehydrogenase: IDH1, IDH2. Alternatively: Isocitrate + NAD+ <=> 2-Oxoglutarate + CO2 + NADH + H+ (R00709, EC 1.1.1.41). Catalysed by isocitrate dehydrogenase (NAD+): IDH3G (134509481), IDH3B (134516106), IDH3A (134520584).

## Further reactions
  3-Methyl-2-oxobutanoic acid <=> L-Valine. L-Valine + 2-Oxoglutarate <=> 3-Methyl-2-oxobutanoic acid + L-Glutamate (R01214, EC 2.6.1.42). Catalysed by branched-chain amino acid aminotransferase: BCAT1 (134526335).
  (S)-3-Methyl-2-oxopentanoic acid <=> L-Isoleucine. L-Isoleucine + 2-Oxoglutarate <=> (S)-3-Methyl-2-oxopentanoic acid + L-Glutamate (R02199, EC 2.6.1.42). Catalysed by branched-chain amino acid aminotransferase: BCAT1.
  N-Acetylornithine => L-Ornithine. N-Acetylornithine + H2O <=> Acetate + L-Ornithine (R00669, EC 3.5.1.14). Catalysed by aminoacylase: ACY1 (134521323).
  Links 2-Oxoglutarate + L-Phenylalanine and L-Glutamate + Phenylpyruvate. L-Phenylalanine + 2-Oxoglutarate <=> Phenylpyruvate + L-Glutamate (R00694, EC 2.6.1.1). Catalysed by aspartate aminotransferase, cytoplasmic: GOT1 (134517736); aspartate aminotransferase, mitochondrial: GOT2 (134515303).
  Links 2-Oxoglutarate + L-Tyrosine and L-Glutamate + 3-(4-Hydroxyphenyl)pyruvate. L-Tyrosine + 2-Oxoglutarate <=> 3-(4-Hydroxyphenyl)pyruvate + L-Glutamate (R00734, EC 2.6.1.1). Catalysed by aspartate aminotransferase, cytoplasmic: GOT1; aspartate aminotransferase, mitochondrial: GOT2.
  2-Oxoglutarate => Succinyl-CoA. 2-Oxoglutarate + CoA + NAD+ <=> Succinyl-CoA + CO2 + NADH + H+ (R08549, EC 1.2.1.105). Catalysed by 2-oxoglutarate dehydrogenase E1 component: OGDHL (134517165), OGDH (134526664); dihydrolipoyl dehydrogenase: DLD (134510296); 2-oxoglutarate dehydrogenase E2 component (dihydrolipoamide succinyltransferase): DLST (134514413).
  2-Oxoadipate => Glutaryl-CoA. 2-Oxoadipate + CoA + NAD+ <=> Glutaryl-CoA + CO2 + NADH + H+ (R01933, EC 1.2.1.-). Catalysed by dihydrolipoyl dehydrogenase: DLD; 2-oxoglutarate dehydrogenase E2 component (dihydrolipoamide succinyltransferase): DLST; 2-oxoadipate dehydrogenase E1 component: DHTKD1 (134510385).
  2-Oxoadipate <=> L-2-Aminoadipate. L-2-Aminoadipate + 2-Oxoglutarate <=> 2-Oxoadipate + L-Glutamate (R01939, EC 2.6.1.39). Catalysed by kynurenine/2-aminoadipate aminotransferase: AADAT (134516508).
  Pyruvate => Acetyl-CoA. Pyruvate + CoA + NAD+ <=> Acetyl-CoA + CO2 + NADH + H+ (R00209, EC 1.2.1.104). Catalysed by pyruvate dehydrogenase E1 component subunit alpha: PDHA1 (134519119); pyruvate dehydrogenase E1 component subunit beta: PDHB (134521620); dihydrolipoyl dehydrogenase: DLD; pyruvate dehydrogenase E2 component (dihydrolipoyllysine-residue acetyltransferase): DLAT (134525033).
  3-Methyl-2-oxobutanoic acid => 2-Methylpropanoyl-CoA. 3-Methyl-2-oxobutanoic acid + CoA + NAD+ <=> 2-Methylpropanoyl-CoA + CO2 + NADH + H+ (R01210, EC 1.2.1.25). Catalysed by 2-oxoisovalerate dehydrogenase E1 component subunit beta: BCKDHB (134513429); dihydrolipoyl dehydrogenase: DLD; 2-oxoisovalerate dehydrogenase E2 component (dihydrolipoyl transacylase): DBT (134520221).
  2-Oxobutanoate <=> (S)-2-Aminobutanoate. (S)-2-Aminobutanoate + 2-Oxoglutarate <=> 2-Oxobutanoate + L-Glutamate (R10991, EC 2.6.1.42). Catalysed by branched-chain amino acid aminotransferase: BCAT1.
  2-Oxobutanoate <=> (S)-2-Aminobutanoate. L-Alanine + 2-Oxobutanoate <=> Pyruvate + (S)-2-Aminobutanoate (R10992, EC 2.6.1.44). Catalysed by alanine-glyoxylate transaminase / (R)-3-amino-2-methylpropionate-pyruvate transaminase: AGXT2 (134508355).
  (S)-3-Methyl-2-oxopentanoic acid => (S)-2-Methylbutanoyl-CoA. (S)-3-Methyl-2-oxopentanoic acid + CoA + NAD+ <=> (S)-2-Methylbutanoyl-CoA + CO2 + NADH + H+ (R03171, EC 1.2.1.25). Catalysed by 2-oxoisovalerate dehydrogenase E1 component subunit beta: BCKDHB; dihydrolipoyl dehydrogenase: DLD; 2-oxoisovalerate dehydrogenase E2 component (dihydrolipoyl transacylase): DBT.
  Oxaloacetate <=> L-Aspartate. L-Aspartate + 2-Oxoglutarate <=> Oxaloacetate + L-Glutamate (R00355, EC 2.6.1.1). Catalysed by aspartate aminotransferase, cytoplasmic: GOT1; aspartate aminotransferase, mitochondrial: GOT2.
  4-Methyl-2-oxopentanoate <=> L-Leucine. L-Leucine + 2-Oxoglutarate <=> 4-Methyl-2-oxopentanoate + L-Glutamate (R01090, EC 2.6.1.42). Catalysed by branched-chain amino acid aminotransferase: BCAT1.
  4-Methyl-2-oxopentanoate => 3-Methylbutanoyl-CoA. 4-Methyl-2-oxopentanoate + CoA + NAD+ <=> 3-Methylbutanoyl-CoA + CO2 + NADH + H+ (R01651, EC 1.2.1.25). Catalysed by 2-oxoisovalerate dehydrogenase E1 component subunit beta: BCKDHB; dihydrolipoyl dehydrogenase: DLD; 2-oxoisovalerate dehydrogenase E2 component (dihydrolipoyl transacylase): DBT.
  L-Alanine <=> Pyruvate. L-Alanine + Glyoxylate <=> Pyruvate + Glycine (R00369, EC 2.6.1.44). Catalysed by alanine-glyoxylate transaminase / (R)-3-amino-2-methylpropionate-pyruvate transaminase: AGXT2; alanine-glyoxylate transaminase / serine-glyoxylate transaminase / serine-pyruvate transaminase: AGXT (134517803).
  Links 2-Oxo-5-methylthiopentanoic acid and Homomethionine. 2-Oxo-5-methylthiopentanoic acid + L-Amino acid <=> Homomethionine + 2-Oxo acid (R08622, EC 2.6.1.-). Catalysed by branched-chain amino acid aminotransferase: BCAT1.
  Links 2-Oxo-6-methylthiohexanoic acid and Dihomomethionine. 2-Oxo-6-methylthiohexanoic acid + L-Amino acid <=> Dihomomethionine + 2-Oxo acid (R08626, EC 2.6.1.-). Catalysed by branched-chain amino acid aminotransferase: BCAT1.

## Modules complete in this genome
  Lysine degradation, lysine => saccharopine => acetoacetyl-CoA (M00032)
  Citrate cycle, first carbon oxidation, oxaloacetate => 2-oxoglutarate (M00010)
  Citrate cycle, second carbon oxidation, 2-oxoglutarate => oxaloacetate (M00011)
  Pyruvate oxidation, pyruvate => acetyl-CoA (M00307)
